One subsystem of 1659.4 (emmamglass/PATHGENN), a genome-scale metabolic model of Actinomyces israelii: 6 reactions and 10 genes.
The model file names no subsystems; reactions are grouped by the subsystem or pathway that their identifiers have in BiGG, VMH, KEGG or MetaCyc, so a group may be only a fragment of its pathway.
Gene identifiers with a prefix, such as aos:AXE84_07825, appear to be sequence matches in KEGG and can belong to other species.

1. Dtdp-4-Dehydrorhamnose Reductase, EC 1.1.1.133
   dTDP-4-oxo-L-rhamnose + NADPH + H+ <-> dTDP-rhamnose + NADP  (cytosol)
   Genes: aos:AXE84_07825

2. Hexokinase, EC 2.7.1.1, 2.7.1.2
   ATP + D-Glucose <-> ADP + H+ + D-glucose-6-phosphate  (cytosol)
   Genes: air:NCTC12972_01082 or myl:C3E77_01360 or air:NCTC12972_00512

3. Myo-Inositol-1(Or 4)-Monophosphatase, EC 3.1.3.25
   Inositol 3-phosphate + H2O -> Phosphate + L-Inositol  (cytosol)
   Genes: air:NCTC12972_00931

4. myo-Inositol:NAD+ 2-oxidoreductase, EC 1.1.1.18
   NAD + L-Inositol <-> 2-Inosose + NADH + H+  (cytosol)
   Genes: air:NCTC12972_01353 or air:NCTC12972_01368

5. Dttp:Alpha-D-Glucose-1-Phosphate Thymidylyltransferase, EC 2.7.7.24
   Glucose-1-phosphate + TTP <-> PPi + dTDPglucose  (cytosol)
   Genes: xyl:ET495_09035 or air:NCTC12972_00210

6. Dtdp-Glucose 4,6-Dehydratase, EC 4.2.1.46
   dTDPglucose -> dTDP-4-oxo-6-deoxy-D-glucose + H2O  (cytosol)
   Genes: air:NCTC12972_00182

Genes: aos:AXE84_07825, air:NCTC12972_00182, air:NCTC12972_01082, myl:C3E77_01360, air:NCTC12972_00512, air:NCTC12972_00931, air:NCTC12972_01353, air:NCTC12972_01368, xyl:ET495_09035, air:NCTC12972_00210

Subsystem: Streptomycin biosynthesis